Nucleotide metabolism - Cutibacterium acnes TypeIA2 P.acn33
KEGG pathway paz01232
Organism: Cutibacterium acnes TypeIA2 P.acn33 (Prokaryotes > Bacteria > Actinomycetota > Cutibacterium)
Projected from a reference pathway through KEGG orthologs, so not all of it need apply to this organism.
Class: Pathway map

## Deoxyribonucleotide biosynthesis, ADP/GDP/CDP/UDP => dATP/dGTP/dCTP/dUTP (module M00053, complete in this genome)
(1) ADP => dADP. dADP + Thioredoxin disulfide + H2O <=> Thioredoxin + ADP (R02017, EC 1.17.4.1). Catalysed by ribonucleoside-diphosphate reductase alpha chain: TIA2EST2_05010, TIA2EST2_10270; ribonucleoside-diphosphate reductase beta chain: nrdF (TIA2EST2_10275).
(2) dADP <=> dATP. ATP + dADP <=> ADP + dATP (R01137, EC 2.7.4.6). Catalysed by nucleoside-diphosphate kinase: TIA2EST2_04060.
(3) New starting compound: GDP => dGDP. dGDP + Thioredoxin disulfide + H2O <=> GDP + Thioredoxin (R02019, EC 1.17.4.1). Catalysed by ribonucleoside-diphosphate reductase alpha chain: TIA2EST2_05010, TIA2EST2_10270; ribonucleoside-diphosphate reductase beta chain: nrdF.
(4) dGDP <=> dGTP. ATP + dGDP <=> ADP + dGTP (R01857, EC 2.7.4.6). Catalysed by nucleoside-diphosphate kinase: TIA2EST2_04060.
(5) New starting compound: CDP => dCDP. dCDP + Thioredoxin disulfide + H2O <=> Thioredoxin + CDP (R02024, EC 1.17.4.1). Catalysed by ribonucleoside-diphosphate reductase alpha chain: TIA2EST2_05010, TIA2EST2_10270; ribonucleoside-diphosphate reductase beta chain: nrdF.
(6) dCDP <=> dCTP. ATP + dCDP <=> ADP + dCTP (R02326, EC 2.7.4.6). Catalysed by nucleoside-diphosphate kinase: TIA2EST2_04060.
(7) New starting compound: UDP <=> dUDP. dUDP + Thioredoxin disulfide + H2O <=> Thioredoxin + UDP (R02018, EC 1.17.4.1). Catalysed by ribonucleoside-diphosphate reductase alpha chain: TIA2EST2_05010, TIA2EST2_10270; ribonucleoside-diphosphate reductase beta chain: nrdF.
(8) dUDP <=> dUTP. ATP + dUDP <=> ADP + dUTP (R02331, EC 2.7.4.6). Catalysed by nucleoside-diphosphate kinase: TIA2EST2_04060.

## Pyrimidine deoxyribonucleotide biosynthesis, UDP => dTTP (module M00938, complete in this genome)
(1) UDP <=> dUDP. Reaction R02018 (TIA2EST2_05010, TIA2EST2_10270, nrdF), as in step 7 of module M00053.
(2) dUDP <=> dUTP. Reaction R02331 (TIA2EST2_04060), as in step 8 of module M00053.
(3) dUTP => dUMP. dUTP + H2O <=> dUMP + Diphosphate (R02100, EC 3.6.1.23). Catalysed by dUTP diphosphatase: TIA2EST2_05155.
(4) dUMP => dTMP. dUMP + 5,10-Methylenetetrahydrofolate <=> Dihydrofolate + dTMP (R02101, EC 2.1.1.45). Catalysed by thymidylate synthase: TIA2EST2_08125.
(5) dTMP => dTDP. ATP + dTMP <=> ADP + dTDP (R02094, EC 2.7.4.9). Catalysed by dTMP kinase: TIA2EST2_01180.
(6) dTDP <=> dTTP. ATP + dTDP <=> ADP + dTTP (R02093, EC 2.7.4.6). Catalysed by nucleoside-diphosphate kinase: TIA2EST2_04060.

## Guanine ribonucleotide biosynthesis, IMP => GDP,GTP (module M00050, complete in this genome)
(1) IMP => Xanthosine 5'-phosphate. IMP + NAD+ + H2O <=> Xanthosine 5'-phosphate + NADH + H+ (R01130, EC 1.1.1.205). Catalysed by IMP dehydrogenase: TIA2EST2_08600, TIA2EST2_08605.
(2) Xanthosine 5'-phosphate => GMP. ATP + Xanthosine 5'-phosphate + Ammonia <=> AMP + Diphosphate + GMP (R01230, EC 6.3.5.2). Catalysed by GMP synthase (glutamine-hydrolysing): TIA2EST2_08585. Alternatively: ATP + Xanthosine 5'-phosphate + L-Glutamine + H2O <=> AMP + Diphosphate + GMP + L-Glutamate (R01231, EC 6.3.5.2). Catalysed by GMP synthase (glutamine-hydrolysing): TIA2EST2_08585.
(3) GMP <=> GDP. ATP + GMP <=> ADP + GDP (R00332, EC 2.7.4.8). Catalysed by guanylate kinase: TIA2EST2_05830.
(4) GDP <=> GTP. ATP + GDP <=> ADP + GTP (R00330, EC 2.7.4.6). Catalysed by nucleoside-diphosphate kinase: TIA2EST2_04060.

## Pyrimidine ribonucleotide biosynthesis, UMP => UDP/UTP,CDP/CTP (module M00052, complete in this genome)
(1) UMP <=> UDP. ATP + UMP <=> ADP + UDP (R00158, EC 2.7.4.22). Catalysed by uridylate kinase: pyrH (TIA2EST2_07535).
(2) UDP <=> UTP. ATP + UDP <=> ADP + UTP (R00156, EC 2.7.4.6). Catalysed by nucleoside-diphosphate kinase: TIA2EST2_04060.
(3) UTP => CTP. ATP + UTP + Ammonia <=> ADP + Orthophosphate + CTP (R00571, EC 6.3.4.2). Catalysed by CTP synthase: pyrG (TIA2EST2_06845). Alternatively: ATP + UTP + L-Glutamine + H2O <=> ADP + Orthophosphate + CTP + L-Glutamate (R00573, EC 6.3.4.2). Catalysed by CTP synthase: pyrG.
(4) CTP <=> CDP. ATP + CDP <=> ADP + CTP (R00570, EC 2.7.4.6). Catalysed by nucleoside-diphosphate kinase: TIA2EST2_04060.

## Adenine ribonucleotide biosynthesis, IMP => ADP,ATP (module M00049, complete in this genome)
(1) IMP => N6-(1,2-Dicarboxyethyl)-AMP. GTP + IMP + L-Aspartate <=> GDP + Orthophosphate + N6-(1,2-Dicarboxyethyl)-AMP (R01135, EC 6.3.4.4). Catalysed by adenylosuccinate synthase: TIA2EST2_09700.
(2) N6-(1,2-Dicarboxyethyl)-AMP => AMP. N6-(1,2-Dicarboxyethyl)-AMP <=> Fumarate + AMP (R01083, EC 4.3.2.2). Catalysed by adenylosuccinate lyase: TIA2EST2_09690.
(3) AMP <=> ADP. ATP + AMP <=> 2 ADP (R00127, EC 2.7.4.3). Catalysed by adenylate kinase: TIA2EST2_08935.
(4) ADP <=> ATP. ATP + NDP <=> ADP + Nucleoside triphosphate (R00331, EC 2.7.4.6). Catalysed by nucleoside-diphosphate kinase: TIA2EST2_04060.

## Adenine ribonucleotide degradation, AMP => Urate (module M00958, partly present)
(1) AMP => IMP. Reaction R00181. No gene is listed for this step.
(2) IMP => Inosine. IMP + H2O <=> Inosine + Orthophosphate (R01126, EC 3.1.3.5). Catalysed by 5'-nucleotidase: TIA2EST2_10130; 5'-nucleotidase: TIA2EST2_09515.
(3) From the substrate of step 1: AMP => Adenosine. AMP + H2O <=> Adenosine + Orthophosphate (R00183, EC 3.1.3.5). Catalysed by 5'-nucleotidase: TIA2EST2_10130; 5'-nucleotidase: TIA2EST2_09515.
(4) Adenosine => Inosine. Adenosine + H2O <=> Inosine + Ammonia (R01560, EC 3.5.4.4). Catalysed by adenosine deaminase: TIA2EST2_11060; purine-nucleoside/S-methyl-5'-thioadenosine phosphorylase / adenosine deaminase: TIA2EST2_03775.
(5) Inosine <=> Hypoxanthine. Inosine + Orthophosphate <=> Hypoxanthine + alpha-D-Ribose 1-phosphate (R01863, EC 2.4.2.1). Catalysed by purine-nucleoside phosphorylase: TIA2EST2_08380; purine-nucleoside/S-methyl-5'-thioadenosine phosphorylase / adenosine deaminase: TIA2EST2_03775.
(6) Hypoxanthine => Xanthine. Reaction R01768 or R01769. No gene is listed for this step.
(7) Xanthine => Urate. Reaction R02103 or R02107. No gene is listed for this step.

## Guanine ribonucleotide degradation, GMP => Urate (module M00959, partly present)
(1) GMP => Guanosine. GMP + H2O <=> Guanosine + Orthophosphate (R01227, EC 3.1.3.5). Catalysed by 5'-nucleotidase: TIA2EST2_10130; 5'-nucleotidase: TIA2EST2_09515.
(2) Guanosine <=> Guanine. Guanosine + Orthophosphate <=> Guanine + alpha-D-Ribose 1-phosphate (R02147, EC 2.4.2.1). Catalysed by purine-nucleoside phosphorylase: TIA2EST2_08380; purine-nucleoside/S-methyl-5'-thioadenosine phosphorylase / adenosine deaminase: TIA2EST2_03775.
(3) Guanine => Xanthine. Reaction R01676. No gene is listed for this step.
(4) Xanthine => Urate. Reaction R02103 or R02107. No gene is listed for this step.

## Further reactions
Adenine <=> AMP. AMP + Diphosphate <=> Adenine + 5-Phospho-alpha-D-ribose 1-diphosphate (R00190, EC 2.4.2.7). Catalysed by adenine phosphoribosyltransferase: TIA2EST2_05690.
Hypoxanthine => IMP. IMP + Diphosphate <=> Hypoxanthine + 5-Phospho-alpha-D-ribose 1-diphosphate (R01132, EC 2.4.2.8). Catalysed by hypoxanthine phosphoribosyltransferase: TIA2EST2_01255.
GMP => IMP. IMP + Ammonia + NADP+ <=> GMP + NADPH + H+ (R01134, EC 1.7.1.7). Catalysed by GMP reductase: TIA2EST2_03505.
dGTP => Deoxyguanosine. dGTP + H2O <=> Deoxyguanosine + Triphosphate (R01856, EC 3.1.5.1). Catalysed by dGTPase: TIA2EST2_04670.
dGMP => Deoxyguanosine. dGMP + H2O <=> Deoxyguanosine + Orthophosphate (R01968, EC 3.1.3.5). Catalysed by 5'-nucleotidase: TIA2EST2_10130; 5'-nucleotidase: TIA2EST2_09515.
Deoxyguanosine <=> Guanine. Deoxyguanosine + Orthophosphate <=> Guanine + 2-Deoxy-D-ribose 1-phosphate (R01969, EC 2.4.2.1). Catalysed by purine-nucleoside phosphorylase: TIA2EST2_08380.
Guanine => GMP. GMP + Diphosphate <=> Guanine + 5-Phospho-alpha-D-ribose 1-diphosphate (R01229, EC 2.4.2.8). Catalysed by hypoxanthine phosphoribosyltransferase: TIA2EST2_01255.
dGMP <=> dGDP. ATP + dGMP <=> ADP + dGDP (R02090, EC 2.7.4.8). Catalysed by guanylate kinase: TIA2EST2_05830.
Uracil => UMP. UMP + Diphosphate <=> Uracil + 5-Phospho-alpha-D-ribose 1-diphosphate (R00966, EC 2.4.2.9). Catalysed by uracil phosphoribosyltransferase: upp (TIA2EST2_10595); pyrimidine operon attenuation protein / uracil phosphoribosyltransferase: TIA2EST2_04860.
UMP => Uridine. UMP + H2O <=> Uridine + Orthophosphate (R00963, EC 3.1.3.5). Catalysed by 5'-nucleotidase: TIA2EST2_10130; 5'-nucleotidase: TIA2EST2_09515.
Uridine => UMP. ATP + Uridine <=> ADP + UMP (R00964, EC 2.7.1.48). Catalysed by uridine kinase: TIA2EST2_08395.
Uridine => UMP. GTP + Uridine <=> GDP + UMP (R00968, EC 2.7.1.48). Catalysed by uridine kinase: TIA2EST2_08395.
CMP => Cytidine. CMP + H2O <=> Cytidine + Orthophosphate (R00511, EC 3.1.3.5). Catalysed by 5'-nucleotidase: TIA2EST2_10130; 5'-nucleotidase: TIA2EST2_09515.
Cytidine => CMP. ATP + Cytidine <=> ADP + CMP (R00513, EC 2.7.1.48). Catalysed by uridine kinase: TIA2EST2_08395.
CMP <=> CDP. ATP + CMP <=> ADP + CDP (R00512, EC 2.7.4.25). Catalysed by CMP/dCMP kinase: TIA2EST2_05925.
Cytidine => CMP. GTP + Cytidine <=> GDP + CMP (R00517, EC 2.7.1.48). Catalysed by uridine kinase: TIA2EST2_08395.
Cytidine => Uridine. Cytidine + H2O <=> Uridine + Ammonia (R01878, EC 3.5.4.5). Catalysed by cytidine deaminase: TIA2EST2_08420.
dCMP => dUMP. dCMP + H2O <=> dUMP + Ammonia (R01663, EC 3.5.4.12). Catalysed by dCMP deaminase: TIA2EST2_09495.
dUMP => dUDP. ATP + dUMP <=> ADP + dUDP (R02098, EC 2.7.4.9). Catalysed by dTMP kinase: TIA2EST2_01180.
dUMP => Deoxyuridine. dUMP + H2O <=> Deoxyuridine + Orthophosphate (R02102, EC 3.1.3.5). Catalysed by 5'-nucleotidase: TIA2EST2_10130; 5'-nucleotidase: TIA2EST2_09515.
Deoxyuridine => dUMP. ATP + Deoxyuridine <=> ADP + dUMP (R02099, EC 2.7.1.21). Catalysed by thymidine kinase: TIA2EST2_05130.
dCMP => Deoxycytidine. dCMP + H2O <=> Deoxycytidine + Orthophosphate (R01664, EC 3.1.3.5). Catalysed by 5'-nucleotidase: TIA2EST2_10130; 5'-nucleotidase: TIA2EST2_09515.
dCMP <=> dCDP. ATP + dCMP <=> ADP + dCDP (R01665, EC 2.7.4.25). Catalysed by CMP/dCMP kinase: TIA2EST2_05925.
Deoxycytidine => Deoxyuridine. Deoxycytidine + H2O <=> Deoxyuridine + Ammonia (R02485, EC 3.5.4.5). Catalysed by cytidine deaminase: TIA2EST2_08420.
dTMP => Thymidine. dTMP + H2O <=> Thymidine + Orthophosphate (R01569, EC 3.1.3.5). Catalysed by 5'-nucleotidase: TIA2EST2_10130; 5'-nucleotidase: TIA2EST2_09515.
Thymidine => dTMP. ATP + Thymidine <=> ADP + dTMP (R01567, EC 2.7.1.21). Catalysed by thymidine kinase: TIA2EST2_05130.
Thymidine <=> Thymine. Thymidine + Orthophosphate <=> Thymine + 2-Deoxy-D-ribose 1-phosphate (R01570, EC 2.4.2.4). Catalysed by thymidine phosphorylase: TIA2EST2_06730.
dTTP => dTMP. dTTP + H2O <=> dTMP + Diphosphate (R11323, EC 3.6.1.-). Catalysed by nucleoside triphosphate pyrophosphatase: TIA2EST2_08320.
Inosine => Hypoxanthine. Inosine + H2O <=> Hypoxanthine + D-Ribose (R01770, EC 3.2.2.1). Catalysed by purine nucleosidase: TIA2EST2_10025.
Adenosine => Adenine. Adenosine + H2O <=> Adenine + D-Ribose (R01245, EC 3.2.2.1). Catalysed by purine nucleosidase: TIA2EST2_10025.
Adenosine <=> Adenine. Adenosine + Orthophosphate <=> Adenine + alpha-D-Ribose 1-phosphate (R01561, EC 2.4.2.1). Catalysed by purine-nucleoside phosphorylase: TIA2EST2_08380; purine-nucleoside/S-methyl-5'-thioadenosine phosphorylase / adenosine deaminase: TIA2EST2_03775.
Xanthine => Xanthosine 5'-phosphate. Xanthosine 5'-phosphate + Diphosphate <=> Xanthine + 5-Phospho-alpha-D-ribose 1-diphosphate (R02142, EC 2.4.2.8). Catalysed by hypoxanthine phosphoribosyltransferase: TIA2EST2_01255.
Xanthosine 5'-phosphate => Xanthosine. Xanthosine 5'-phosphate + H2O <=> Xanthosine + Orthophosphate (R02719, EC 3.1.3.5). Catalysed by 5'-nucleotidase: TIA2EST2_10130; 5'-nucleotidase: TIA2EST2_09515.
Xanthosine => Xanthine. Xanthosine + H2O <=> Xanthine + D-Ribose (R02143, EC 3.2.2.1). Catalysed by purine nucleosidase: TIA2EST2_10025.
Xanthosine <=> Xanthine. Xanthosine + Orthophosphate <=> Xanthine + alpha-D-Ribose 1-phosphate (R02297, EC 2.4.2.1). Catalysed by purine-nucleoside phosphorylase: TIA2EST2_08380.
ATP => dATP. ATP + Formate <=> dATP + CO2 + H2O (R11634, EC 1.1.98.6). Catalysed by ribonucleoside-triphosphate reductase (formate): TIA2EST2_10360.
GTP => dGTP. GTP + Formate <=> dGTP + CO2 + H2O (R11633, EC 1.1.98.6). Catalysed by ribonucleoside-triphosphate reductase (formate): TIA2EST2_10360.
UTP => UMP. UTP + H2O <=> UMP + Diphosphate (R00662, EC 3.6.1.-). Catalysed by nucleoside triphosphate pyrophosphatase: TIA2EST2_08320.
UTP => dUTP. UTP + Formate <=> dUTP + CO2 + H2O (R11635, EC 1.1.98.6). Catalysed by ribonucleoside-triphosphate reductase (formate): TIA2EST2_10360.
CTP => CMP. CTP + H2O <=> CMP + Diphosphate (R00515, EC 3.6.1.-). Catalysed by nucleoside triphosphate pyrophosphatase: TIA2EST2_08320.
CTP => dCTP. CTP + Formate <=> dCTP + CO2 + H2O (R11636, EC 1.1.98.6). Catalysed by ribonucleoside-triphosphate reductase (formate): TIA2EST2_10360.
Guanosine => Guanine. Guanosine + H2O <=> Guanine + D-Ribose (R01677, EC 3.2.2.1). Catalysed by purine nucleosidase: TIA2EST2_10025.
XTP => Xanthosine 5'-phosphate. XTP + H2O <=> Xanthosine 5'-phosphate + Diphosphate (R02720, EC 3.6.1.66). Catalysed by XTP/dITP diphosphohydrolase: TIA2EST2_08130.
dIDP <=> dITP. ATP + dIDP <=> ADP + dITP (R03530, EC 2.7.4.6). Catalysed by nucleoside-diphosphate kinase: TIA2EST2_04060.
dITP => 2'-Deoxyinosine 5'-phosphate. dITP + H2O <=> 2'-Deoxyinosine 5'-phosphate + Diphosphate (R03531, EC 3.6.1.66). Catalysed by XTP/dITP diphosphohydrolase: TIA2EST2_08130.
2'-Deoxyinosine 5'-phosphate => Deoxyinosine. 2'-Deoxyinosine 5'-phosphate + H2O <=> Deoxyinosine + Orthophosphate (R12958, EC 3.1.3.5). Catalysed by 5'-nucleotidase: TIA2EST2_10130; 5'-nucleotidase: TIA2EST2_09515.
Deoxyinosine <=> Hypoxanthine. Deoxyinosine + Orthophosphate <=> Hypoxanthine + 2-Deoxy-D-ribose 1-phosphate (R02748, EC 2.4.2.1). Catalysed by purine-nucleoside phosphorylase: TIA2EST2_08380.
IDP <=> ITP. ATP + IDP <=> ADP + ITP (R00722, EC 2.7.4.6). Catalysed by nucleoside-diphosphate kinase: TIA2EST2_04060.
dAMP <=> dADP. ATP + dAMP <=> ADP + dADP (R01547, EC 2.7.4.3). Catalysed by adenylate kinase: TIA2EST2_08935.
dAMP => Deoxyadenosine. dAMP + H2O <=> Deoxyadenosine + Orthophosphate (R02088, EC 3.1.3.5). Catalysed by 5'-nucleotidase: TIA2EST2_10130; 5'-nucleotidase: TIA2EST2_09515.
Deoxyadenosine => Deoxyinosine. Deoxyadenosine + H2O <=> Deoxyinosine + Ammonia (R02556, EC 3.5.4.4). Catalysed by adenosine deaminase: TIA2EST2_11060.
Deoxyadenosine <=> Adenine. Deoxyadenosine + Orthophosphate <=> Adenine + 2-Deoxy-D-ribose 1-phosphate (R02557, EC 2.4.2.1). Catalysed by purine-nucleoside phosphorylase: TIA2EST2_08380.

## Modules complete in this genome
Adenine ribonucleotide biosynthesis, IMP => ADP,ATP (M00049)
Guanine ribonucleotide biosynthesis, IMP => GDP,GTP (M00050)
Pyrimidine ribonucleotide biosynthesis, UMP => UDP/UTP,CDP/CTP (M00052)
Deoxyribonucleotide biosynthesis, ADP/GDP/CDP/UDP => dATP/dGTP/dCTP/dUTP (M00053)
Pyrimidine deoxyribonucleotide biosynthesis, UDP => dTTP (M00938)
